AGORA2 Escherichia coli UMN026: Reactions with no subsystem
Organism: Escherichia coli UMN026
38 reactions and 12 genes.

1. ATP synthase (four protons for one ATP), periplasmatic (ATPS4pp)
   ADP [cytosol] + 4 H+ [periplasm] + phosphate [cytosol] → ATP [cytosol] + H2O [cytosol] + 3 H+ [cytosol]

2. cytochrome oxidase bd (ubiquinol-8: 2 protons), periplasmatic (CYTBDpp)
   2 H+ [cytosol] + 0.5 O2 [cytosol] + Ubiquinol-8 [cytosol] → H2O [cytosol] + 2 H+ [periplasm] + Ubiquinone-8 [cytosol]

3. formate dehydrogenase (quinone-8: 2 protons), periplasmatic (FDH2pp)
   Formate [cytosol] + 3 H+ [cytosol] + Ubiquinone-8 [cytosol] → CO2 [cytosol] + 2 H+ [periplasm] + Ubiquinol-8 [cytosol]

4. FMNH2-dependent monooxygenase (FDMO), EC 1.14.14.5
   Reduced FMN + Isethionic acid + O2 → FMN + glycolaldehyde + H2O + H+ + Sulfite  (cytosol)
   Genes: ECUMN_1131

5. FMNH2-dependent monooxygenase (methanesulfonate) (FDMO2), EC 1.14.14.34, 1.14.14.5, 1.14.14.
   Reduced FMN + methanesulfonate + O2 → formaldehyde + FMN + H2O + H+ + Sulfite  (cytosol)
   Genes: ECUMN_1131

6. FMNH2-dependent monooxygenase (ethanesulfonate) (FDMO3)
   ethanesulfonate + Reduced FMN + O2 → Acetaldehyde + FMN + H2O + H+ + Sulfite  (cytosol)
   Genes: ECUMN_1131

7. FMNH2-dependent monooxygenase (butanesulfonate) (FDMO4), EC 1.14.14.5
   butanesulfonate + Reduced FMN + O2 → Butanal + FMN + H2O + H+ + Sulfite  (cytosol)
   Genes: ECUMN_1131

8. FMN-dependent monooxygenase (hexanesulfonate) (FDMO5)
   Reduced FMN + hexanesulfonate + O2 → FMN + H2O + H+ + hexanal + Sulfite  (cytosol)
   Genes: ECUMN_1131

9. FMNH2-dependent monooxygenase (sulfoacetate) (FDMO6)
   Reduced FMN + O2 + sulfoacetate → FMN + glyoxylate + H2O + H+ + Sulfite  (cytosol)
   Genes: ECUMN_1131

10. frdo (FRDO), EC 1.18.1.2
   Reduced ferredoxin + NADP+ → Oxidized ferredoxin + H+ + NADPH  (cytosol)
   Genes: ECUMN_4452

11. hydrogen:ferredoxin oxidoreductase (HYD4), EC 1.12.7.2
   Reduced ferredoxin → Oxidized ferredoxin + Hydrogen  (cytosol)

12. hydrogenase (ubiquinone-8: 2 protons), periplasmatic (HYD1pp)
   Hydrogen [cytosol] + 2 H+ [cytosol] + Ubiquinone-8 [cytosol] → 2 H+ [periplasm] + Ubiquinol-8 [cytosol]

13. Hydrogenase (menaquinone8: 2 protons), periplasmatic (HYD2pp)
   Hydrogen [cytosol] + 2 H+ [cytosol] + Menaquinone 8 [cytosol] → 2 H+ [periplasm] + Menaquinol 8 [cytosol]

14. Cytochrome oxidase, proton pump (Menaquinol), periplasmatic (CYOmqpp)
   4 H+ [cytosol] + Menaquinol 8 [cytosol] + 0.5 O2 [cytosol] → H2O [cytosol] + 4 H+ [periplasm] + Menaquinone 8 [cytosol]

15. NADH dehydrogenase (menaquinone-8 & 0 protons) (NADH10), EC 1.6.5.3
   H+ + Menaquinone 8 + NADH → Menaquinol 8 + NAD+  (cytosol)
   Genes: ECUMN_1287

16. cytochrome oxidase bd (menaquinol-8: 2 protons), periplasmatic (CYTBD2pp)
   2 H+ [cytosol] + Menaquinol 8 [cytosol] + 0.5 O2 [cytosol] → H2O [cytosol] + 2 H+ [periplasm] + Menaquinone 8 [cytosol]

17. bio1
   0.0079397 10-Formyltetrahydrofolate + 0.0079397 2-Demethylmenaquinone 8 + 0.0079397 5-Methyltetrahydrofolate + 0.0079397 acyl carrier protein + 0.0018061 Peptidoglycan polymer (n subunits) + 0.0079397 Adenosylcobalamin + 0.26756 L-alanine + 0.0079397 S-Adenosyl-L-methionine + 0.1934 L-arginine + 0.14833 L-asparagine + 0.14833 L-aspartate + 41.2914 ATP + 0.0079397 calcium(2+) + 0.0079397 Chloride + 0.0085871 cardiolipin (tetraoctadecanoyl, n-C18:0) + 0.0085871 cardiolipin (14-methyl-hexadecanoyl, anteiso-C17) + 0.0085871 cardiolipin (15-methyl-hexadecanoyl, iso-C17) + 0.0079397 CoA + 0.0079397 Co2+ + 0.025039 core oligosaccharide lipid A + 0.026124 CTP + 0.0079397 Cu2+ + 0.056954 L-cysteine + 0.013248 dATP + 0.013625 dCTP + 0.013625 dGTP + DNA replication + 0.013248 dTTP + 0.0079397 FAD + 0.0079397 Fe2+ + 0.0079397 Fe3+ + 0.261 L-glutamine + 0.261 L-glutamate + 0.40933 Glycine + 0.0079397 Reduced glutathione + 0.042403 GTP + 41.257 H+ + 0.081948 L-histidine + 0.27043 L-isoleucine + 0.0079397 potassium + 0.02504 KDO(2)-lipid IV(A) with laurate + 0.34746 L-leucine + 0.3237 L-lysine + 0.1135 L-methionine + 0.0079397 magnesium + 0.0079397 Mn2+ + 0.0079397 Menaquinone 8 + 0.0079397 NAD+ + 0.0079397 NADP+ + 0.0085871 phosphatidylethanolamine (dioctadecanoyl, n-C18:0) + 0.0085871 Phosphatidylethanolamine (14-methyl-hexadecanoyl, anteiso-C17) + 0.0085871 Phosphatidylethanolamine (15-methyl-hexadecanoyl, iso-C17) + 0.0085871 Phosphatidylglycerol (dioctadecanoyl, n-C18:0) + 0.0085871 Phosphatidylglycerol (14-methyl-hexadecanoyl, anteiso-C17) + 0.0085871 Phosphatidylglycerol (15-methyl-hexadecanoyl, iso-C17) + 0.17619 L-phenylalanine + 0.0079397 Protoheme + 0.16103 L-proline + Protein biosynthesis + 0.0079397 Putrescine + 0.0079397 Pyridoxal 5-phosphate + 0.0079397 Ubiquinone-8 + 0.0079397 Riboflavin + RNA transcription + 0.21675 L-serine + 0.0079397 Siroheme + 0.0079397 sulfate + 0.0079397 Spermidine + 0.0079397 5,6,7,8-Tetrahydrofolate + 0.0079397 Thiamine diphosphate + 0.18684 L-threonine + 0.054496 L-tryptophan + 0.11104 L-tyrosine + 0.0018061 Undecaprenyl diphosphate + 0.028225 UTP + 0.30772 L-valine + 0.0079397 Zinc → 0.0072242 Peptidoglycan polymer (n-1 subunits) + 41.257 ADP + 0.0079397 apoprotein + Produced biomass + 0.0079397 Cobinamide + 0.0079397 5,6-Dimethylbenzimidazole + 45.354 H2O + 41.2491 phosphate + 0.18489 Diphosphate  (cytosol)

18. Dimethyl sulfoxide reductase (Menaquinol 8) (DMSOR1), EC 1.8.5.3
   Dimethyl sulfoxide + Menaquinol 8 → Dimethyl sulfide + H2O + Menaquinone 8  (cytosol)
   Genes: ECUMN_1089 and ECUMN_1091 and ECUMN_1090

19. Dimethyl sulfoxide reductase (Menaquinol), periplasmatic (DMSORmqpp)
   Dimethyl sulfoxide [periplasm] + Menaquinol 8 [cytosol] → Dimethyl sulfide [periplasm] + H2O [periplasm] + Menaquinone 8 [cytosol]

20. Ammonia-forming cytochrome c nitrite reductase, periplasmic (Menaquinol), periplasmatic (NO2rPmqpp)
   2 H+ [periplasm] + 3 Menaquinol 8 [cytosol] + Nitrite [periplasm] → 2 H2O [periplasm] + 3 Menaquinone 8 [cytosol] + Ammonium [periplasm]

21. Nitrate reductase (Menaquinol-8), periplasmatic (NO3R2pp)
   2 H+ [cytosol] + Menaquinol 8 [cytosol] + Nitrate [cytosol] → H2O [cytosol] + 2 H+ [periplasm] + Menaquinone 8 [cytosol] + Nitrite [cytosol]

22. nitrite Reductase (NADH) (NTRIR2x), EC 1.7.1.15
   5 H+ + 3 NADH + Nitrite → 2 H2O + 3 NAD+ + Ammonium  (cytosol)
   Genes: 585056.7.4000_50.peg

23. Nitrite reductase (NADP) (NTRIR2y), EC 1.7.1.4
   5 H+ + 3 NADPH + Nitrite → 2 H2O + 3 NADP+ + Ammonium  (cytosol)
   Genes: 585056.7.4000_50.peg

24. Cytochrome c nitrite reductase (NTRIR5), EC 1.7.2.2
   6 Ferricytochrome c + 2 H2O + Ammonium ⇌ 6 Ferrocytochrome C + 8 H+ + Nitrite  (cytosol)
   Genes: ECUMN_4606

25. Respiratory nitrate reductase, periplasmic (Menaquinol), periplasmatic (NO3rPmqpp)
   Menaquinol 8 [cytosol] + Nitrate [periplasm] → H2O [periplasm] + Menaquinone 8 [cytosol] + Nitrite [periplasm]

26. Ammonia-forming cytochrome c nitrite reductase, periplasmic (Ubiquinol), periplasmatic (NO2rPuqpp)
   2 H+ [periplasm] + Nitrite [periplasm] + 3 Ubiquinol-8 [cytosol] → 2 H2O [periplasm] + Ammonium [periplasm] + 3 Ubiquinone-8 [cytosol]

27. Trimethylamine N-oxide reductase (menaquinol 8) (TMAOR1), EC 1.6.6.9
   H+ + Menaquinol 8 + Trimethylamine N-oxide → H2O + Menaquinone 8 + trimethylamine  (cytosol)
   Genes: ECUMN_1091 and ECUMN_1089 and ECUMN_1090

28. Trimethylamine N-oxide reductase menaquinol 8 (extracellular) irreversible, periplasmatic (TMAOR1epp)
   H+ [periplasm] + Menaquinol 8 [cytosol] + Trimethylamine N-oxide [periplasm] → H2O [periplasm] + Menaquinone 8 [cytosol] + trimethylamine [periplasm]

29. Trimethylamine N-oxide reductase demethylmenaquinol 8 (extracellular), periplasmatic (TMAOR2epp)
   2-Demethylmenaquinol 8 [cytosol] + H+ [periplasm] + Trimethylamine N-oxide [periplasm] ⇌ 2-Demethylmenaquinone 8 [cytosol] + H2O [periplasm] + trimethylamine [periplasm]

30. Hydrogenase (Demethylmenaquinone-8: 2 protons) (HYD3), EC 1.12.99.6
   2-Demethylmenaquinone 8 + Hydrogen → 2-Demethylmenaquinol 8  (cytosol)
   Genes: (ECUMN_3478 or ECUMN_1163) and (ECUMN_1162 or ECUMN_3481)

31. Dimethyl sulfoxide reductase (Demethylmenaquinol 8) (DMSOR2), EC 1.8.5.3
   2-Demethylmenaquinol 8 + Dimethyl sulfoxide → 2-Demethylmenaquinone 8 + Dimethyl sulfide + H2O  (cytosol)
   Genes: ECUMN_1090 and ECUMN_1089 and ECUMN_1091

32. NADH dehydrogenase (demethylmenaquinone-8 & 0 protons) (NADH9), EC 1.6.5.3
   2-Demethylmenaquinone 8 + H+ + NADH → 2-Demethylmenaquinol 8 + NAD+  (cytosol)
   Genes: ECUMN_1287

33. Dimethyl sulfoxide reductase (2-demethylmenaquinone), periplasmatic (DMSORdmqpp)
   2-Demethylmenaquinol 8 [cytosol] + Dimethyl sulfoxide [periplasm] → 2-Demethylmenaquinone 8 [cytosol] + Dimethyl sulfide [periplasm] + H2O [periplasm]

34. Trimethylamine N-oxide reductase (demethylmenaquinol 8) (TMAOR2), EC 1.6.6.9
   2-Demethylmenaquinol 8 + H+ + Trimethylamine N-oxide → 2-Demethylmenaquinone 8 + H2O + trimethylamine  (cytosol)
   Genes: ECUMN_1089 and ECUMN_1091 and ECUMN_1090

35. NADH dehydrogenase (ubiquinone-8 ) (NADH5), EC 1.6.5.3
   H+ + NADH + Ubiquinone-8 → NAD+ + Ubiquinol-8  (cytosol)
   Genes: ECUMN_1287

36. NADH dehydrogenase (ubiquinone-8 & 3.5 protons), periplasmatic (NADH6pp)
   4.5 H+ [cytosol] + NADH [cytosol] + Ubiquinone-8 [cytosol] → 3.5 H+ [periplasm] + NAD+ [cytosol] + Ubiquinol-8 [cytosol]

37. Nitrate reductase (Ubiquinol-8), periplasmatic (NO3R1pp)
   2 H+ [cytosol] + Nitrate [cytosol] + Ubiquinol-8 [cytosol] → H2O [cytosol] + 2 H+ [periplasm] + Nitrite [cytosol] + Ubiquinone-8 [cytosol]

38. Respiratory nitrate reductase, periplasmic (Ubiquinol), periplasmatic (NO3rPuqpp)
   Nitrate [periplasm] + Ubiquinol-8 [cytosol] → H2O [periplasm] + Nitrite [periplasm] + Ubiquinone-8 [cytosol]